Carbohydrates and related molecules in an organism or community that the file does not name
Subsystem of SRR9206395.asm1 (Gibbons-Lab/2021_microbiome_course_data), a genome-scale metabolic model of an organism or community that the file does not name. It holds 6 reactions and 5 genes.
The model file names no subsystems; reactions are grouped by the subsystem or pathway that their identifiers have in BiGG, VMH, KEGG or MetaCyc, so a group may be only a fragment of its pathway.

- L-Arabinose + H+ + NADPH <-> L Arabinitol + NADP+ in the cytosol. Arabinose reductase (EC 1.1.1.2, 1.1.1.21), encoded by k141_39_244.
- 2 Glyoxylate + H+ -> 2 Hydroxy 3 oxopropanoate + CO2 in the cytosol. Glyoxalate carboligase (EC 4.1.1.47), encoded by k141_35_20.
- (R)-Glycerate + NAD+ <-> 2 Hydroxy 3 oxopropanoate + H+ + NADH in the cytosol. 2 hydroxy 3 oxopropionate reductase  NAD (EC 1.1.1.60), no gene assigned.
- 2-Inosose + ATP -> ADP + Dihydroxyacetone phosphate + 2 H+ + Malonate semialdehyde in the cytosol. Inositol catabolic reactions  lumped, encoded by k141_34_344 and k141_4_42.
- Beta D glucose 6 phosphate <-> Beta D Glucose 1 phosphate in the cytosol. B phosphoglucomutase (EC 5.4.2.6), no gene assigned.
- FADH2 [cytosol] + 2 H+ [extracellular space] + Menaquinone 7 [cytosol] -> FAD [cytosol] + 2 H+ [cytosol] + Menaquinol 7 [cytosol]. Succinate dehydrogenase, encoded by k141_10_17.

Genes: k141_39_244, k141_35_20, k141_34_344, k141_4_42, k141_10_17